# Cationic antimicrobial peptide (CAMP) resistance - Brucella abortus BDW
KEGG pathway babb01503
Organism: Brucella abortus BDW (Prokaryotes > Bacteria > Alphaproteobacteria > Brucella)
Projected from a reference pathway through KEGG orthologs, so not all of it need apply to this organism.
Class: Human Diseases > Drug resistance: antimicrobial

## Interactions and regulation (reference wiring, genes placed by orthology)
* bepD group (bepD, bepF, DK48_1022 [acrA], DK48_1801 [acrA]) binds bepE/DK48_1023 [acrB]/DK48_1799 [acrB].
* The complex of bepD group + bepE/DK48_1023 [acrB]/DK48_1799 [acrB] binds bepC.
* lpxA activates KDO2-lipid A.

## Genes
* DK48_233: sulfatase family protein [K03760; EC 2.7.8.43]
* DK48_234: hypothetical protein [K03760; EC 2.7.8.43]
* amiB (DK48_1196): N-acetylmuramoyl-l-alanine amidase [K01448; EC 3.5.1.28]
* DK48_1526: L,D-transpeptidase catalytic domain protein [K19236]
* DK48_1970: L,D-transpeptidase catalytic domain protein [K19236]
* DK48_2056: L,D-transpeptidase catalytic domain protein [K19236]
* DK48_2516: L,D-transpeptidase catalytic domain protein [K19236]
* DK48_978: L,D-transpeptidase catalytic domain protein [K19236]
* DK48_1479: peptidase Do family protein [K04771; EC 3.4.21.107]
* DK48_740: peptidase Do family protein [K04771; EC 3.4.21.107]
* DK48_1022: efflux transporter, RND family, MFP subunit [K03585]
* bepD (DK48_1784): efflux pump periplasmic linker BepD [K03585]
* DK48_1801: efflux transporter, RND family, MFP subunit [K03585]
* bepF (DK48_2976): efflux pump periplasmic linker BepF [K03585]
* DK48_1023: acrB/AcrD/AcrF family protein [K18138]
* bepE (DK48_1783): efflux pump membrane transporter BepE [K18138]
* DK48_1799: acrB/AcrD/AcrF family protein [K18138]
* bepC (DK48_1169): outer membrane efflux protein BepC [K12340]
* lpxA (DK48_964): acyl-[acyl-carrier-protein]-UDP-N-acetylglucosamine O-acyltransferase [K00677; EC 2.3.1.129]
* DK48_3174: hypothetical protein [K14205; EC 2.3.2.3]
